gaz_fluxes_update (AzizBenA/iABA974_SoF1_GEM): Glycolysis / Gluconeogenesis
Organism: an organism or community that the file does not name
19 reactions and 29 genes.
The model file names no subsystems; reactions are grouped by the subsystem or pathway that their identifiers have in BiGG, VMH, KEGG or MetaCyc, so a group may be only a fragment of its pathway.

- Ethanol + NADP+ ⇌ Acetaldehyde + H+ + NADPH in the cytosol. Alcohol dehydrogenase (ethanol, NADP) (EC 1.1.1.1, 1.1.1.184, 1.1.1.2, 1.1.1.21, 1.1.1.71), encoded by AAFOLC_06955 or AAFOLC_09685 or AAFOLC_10100 or AAFOLC_11865. KEGG R00746; MetaNetX MNXR95726.
- D-Glycerate 2-phosphate ⇌ H2O + Phosphoenolpyruvate in the cytosol. Enolase (EC 4.2.1.11), encoded by AAFOLC_15565. Rhea 10164, 10165; KEGG R00658; MetaNetX MNXR97932.
- ADP + H+ + Phosphoenolpyruvate → ATP + Pyruvate in the cytosol. Pyruvate kinase (EC 2.7.1.40), encoded by AAFOLC_04940 or AAFOLC_21820. Rhea 18157, 18158; KEGG R00200; MetaNetX MNXR103371.
- L-Lactate + NAD+ ⇌ H+ + NADH + Pyruvate in the cytosol. L-lactate dehydrogenase (EC 1.1.1.27), encoded by AAFOLC_07235. Rhea 23444, 23445; KEGG R00703; MetaNetX MNXR101040.
- CoA + NAD+ + Pyruvate → Acetyl-CoA + CO2 + NADH in the cytosol. Pyruvate dehydrogenase (EC 1.2.1.51, 1.2.4.1, 1.8.1.4, 2.3.1.12), encoded by AAFOLC_02020 or AAFOLC_17615 or (AAFOLC_02020 and AAFOLC_06730) or (AAFOLC_02010 and AAFOLC_02015 and AAFOLC_02020). Rhea 28042, 28043; KEGG R00209; MetaNetX MNXR102425.
- D-Fructose 1,6-bisphosphate ⇌ Dihydroxyacetone phosphate + Glyceraldehyde 3-phosphate in the cytosol. Fructose-bisphosphate aldolase (EC 4.1.2.13), encoded by AAFOLC_04140 or AAFOLC_09475. Rhea 14729, 14730; KEGG R01068; MetaNetX MNXR99459.
- Dihydroxyacetone phosphate ⇌ Glyceraldehyde 3-phosphate in the cytosol. Triose-phosphate isomerase (EC 5.3.1.1), encoded by AAFOLC_09470 or AAFOLC_14965. Rhea 18585, 18586; KEGG R01015; MetaNetX MNXR104918.
- Glyceraldehyde 3-phosphate + NAD+ + Phosphate ⇌ 3-Phospho-D-glyceroyl phosphate + H+ + NADH in the cytosol. Glyceraldehyde-3-phosphate dehydrogenase (EC 1.2.1.12, 1.2.1.59), encoded by AAFOLC_09465. Rhea 10300, 10301; KEGG R01061; MetaNetX MNXR100040.
- 3-Phospho-D-glycerate + ATP ⇌ 3-Phospho-D-glyceroyl phosphate + ADP in the cytosol. Phosphoglycerate kinase (EC 2.7.2.3), encoded by AAFOLC_09470. Rhea 14801, 14802; KEGG R01512; MetaNetX MNXR102538.
- D-Fructose 1,6-bisphosphate + H2O → D-Fructose 6-phosphate + Phosphate in the cytosol. Fructose-bisphosphatase (EC 3.1.3.11), encoded by AAFOLC_04155 or AAFOLC_14085 or AAFOLC_16540. Rhea 11064, 11065; MetaNetX MNXR99465.
- Beta D glucose 6 phosphate ⇌ D-Fructose 6-phosphate in the cytosol. Glucose 6 phosphate isomerase (EC 5.3.1.9), encoded by AAFOLC_09170. KEGG R03321; MetaNetX MNXR99910.
- D-Glucose 6-phosphate ⇌ D-Fructose 6-phosphate in the cytosol. Glucose-6-phosphate isomerase (EC 5.3.1.9), encoded by AAFOLC_09170. MetaNetX MNXR102535.
- Alpha-D-glucose 6 phosphate ⇌ D-Fructose 6-phosphate in the cytosol. Glucose-6-phosphateisomerase,glycosome, encoded by AAFOLC_09170.
- Dihydrolipolprotein H2S2X + NAD+ → H+ + Lipoylprotein S2X + NADH in the cytosol. Glycine-cleavage complex (EC 1.8.1.4), encoded by (AAFOLC_02465 and AAFOLC_02470) or (AAFOLC_02455 and AAFOLC_02465 and AAFOLC_02470). KEGG R03815; MetaNetX MNXR100069.
- ATP + D-Glucose 1-phosphate + H+ → ADPglucose + Diphosphate in the cytosol. Glucose-1-phosphate adenylyltransferase (EC 2.7.7.27), encoded by AAFOLC_01060. Rhea 12120, 12121; KEGG R00948; MetaNetX MNXR100243.
- ATP + Alpha D-glucose → ADP + Alpha-D-glucose 6 phosphate + H+ in the cytosol. Glucokinase/hexokinase (glc-A), no gene assigned.
- ATP + D-Glucose → ADP + D-Glucose 6-phosphate + H+ in the cytosol. Hexokinase (D-glucose:ATP) (EC 2.7.1.1, 2.7.1.2), encoded by AAFOLC_04325. Rhea 17825, 17826; KEGG R00299; MetaNetX MNXR100612.
- GTP + Oxaloacetate → CO2 + GDP + Phosphoenolpyruvate in the cytosol. Phosphoenolpyruvate carboxykinase (GTP) (EC 4.1.1.32), encoded by AAFOLC_22070. Rhea 10388, 10389; KEGG R00431; MetaNetX MNXR102487.
- D-Glycerate 2-phosphate ⇌ 3-Phospho-D-glycerate in the cytosol. Phosphoglycerate mutase (EC 5.4.2.1, 5.4.2.11, 5.4.2.12), encoded by AAFOLC_05790. Rhea 15901, 15902; KEGG R01518; MetaNetX MNXR102547.

Genes: AAFOLC_06955, AAFOLC_09685, AAFOLC_10100, AAFOLC_11865, AAFOLC_15565, AAFOLC_04140, AAFOLC_09475, AAFOLC_04155, AAFOLC_14085, AAFOLC_16540, AAFOLC_09170, AAFOLC_09465, AAFOLC_02465, AAFOLC_02470, AAFOLC_02455, AAFOLC_01060, AAFOLC_04325, AAFOLC_07235, AAFOLC_02020, AAFOLC_17615, AAFOLC_06730, AAFOLC_02010, AAFOLC_02015, AAFOLC_22070, AAFOLC_09470, AAFOLC_05790, AAFOLC_04940, AAFOLC_21820, AAFOLC_14965